Pathway: Metabolic pathways - Catenibacterium mitsuokai (part 3 of 4)
KEGG pathway cmit01100
Organism: Catenibacterium mitsuokai (Prokaryotes > Bacteria > other Bacillota > Catenibacterium)
The steps and any description are KEGG's general ones. This genome's genes are matched to them by orthology.

Glycogen degradation, glycogen => glucose-6P (module M00855, partly present):
1) Starch <=> D-Glucose 1-phosphate. Starch + Orthophosphate <=> Amylose + D-Glucose 1-phosphate (R02111, EC 2.4.1.1). Catalysed by glycogen phosphorylase: glgP (NQ499_01165), NQ499_12160; 4-alpha-glucanotransferase: malQ (NQ499_01160), malQ (NQ499_07985).
2) D-Glucose 1-phosphate <=> D-Glucose 6-phosphate (R08639, EC 5.4.2.2). Catalysed by phosphoglucomutase: NQ499_12615.

Further reactions:
  Fumarate <=> (S)-Malate. (S)-Malate <=> Fumarate + H2O (R01082, EC 4.2.1.2). Catalysed by fumarate hydratase subunit alpha: NQ499_10830; fumarate hydratase subunit beta: NQ499_10825.
  Acetaldehyde <=> Acetyl-CoA. Acetaldehyde + CoA + NAD+ <=> Acetyl-CoA + NADH + H+ (R00228, EC 1.2.1.10). Catalysed by acetaldehyde dehydrogenase / alcohol dehydrogenase: adhE (NQ499_02950).
  Acetyl-CoA <=> Pyruvate. 2 Reduced ferredoxin + Acetyl-CoA + CO2 + 2 H+ <=> 2 Oxidized ferredoxin + Pyruvate + CoA (R01196, EC 1.2.7.1). Catalysed by pyruvate-ferredoxin/flavodoxin oxidoreductase: nifJ (NQ499_03705).
  Acetyl-CoA <=> Pyruvate. Pyruvate + CoA + Oxidized flavodoxin <=> Acetyl-CoA + CO2 + Reduced flavodoxin (R10866, EC 1.2.8.1). Catalysed by pyruvate-ferredoxin/flavodoxin oxidoreductase: nifJ.
  Pyruvate <=> Phosphoenolpyruvate. ATP + Pyruvate + Orthophosphate <=> AMP + Phosphoenolpyruvate + Diphosphate (R00206, EC 2.7.9.1). Catalysed by pyruvate, orthophosphate dikinase: ppdK (NQ499_05085).
  2-Oxoglutarate <=> L-Glutamate. L-Glutamate + NADP+ + H2O <=> 2-Oxoglutarate + Ammonia + NADPH + H+ (R00248, EC 1.4.1.13, 1.4.1.4). Catalysed by glutamate dehydrogenase (NADP+): gdhA (NQ499_11060); glutamate synthase (NADPH) large chain: gltB (NQ499_01320); glutamate synthase (NADPH) small chain: NQ499_01315, gltA (NQ499_03000).
  5'-Methylthioadenosine <=> 5-Methylthio-D-ribose. 5'-Methylthioadenosine + H2O <=> Adenine + 5-Methylthio-D-ribose (R01401, EC 3.2.2.9). Catalysed by adenosylhomocysteine nucleosidase: NQ499_07235.
  D-Glycerate <=> 2-Phospho-D-glycerate. D-Glycerate + ATP <=> 2-Phospho-D-glycerate + ADP (R08572, EC 2.7.1.165). Catalysed by glycerate 2-kinase: NQ499_09430.
  alpha-D-Glucose 6-phosphate <=> beta-D-Glucose 6-phosphate (R02739, EC 5.3.1.9). Catalysed by glucose-6-phosphate isomerase: NQ499_03805.
  L-Glutamate <=> L-Glutamyl-tRNA(Glu). tRNA(Glu) + L-Glutamate + ATP <=> L-Glutamyl-tRNA(Glu) + Diphosphate + AMP (R05578, EC 6.1.1.17). Catalysed by glutamyl-tRNA synthetase: gltX (NQ499_01635).
  Uridine <=> alpha-D-Ribose 1-phosphate. Uridine + Orthophosphate <=> Uracil + alpha-D-Ribose 1-phosphate (R01876, EC 2.4.2.2). Catalysed by pyrimidine-nucleoside phosphorylase: NQ499_11185.
  Guanosine <=> alpha-D-Ribose 1-phosphate. Guanosine + Orthophosphate <=> Guanine + alpha-D-Ribose 1-phosphate (R02147, EC 2.4.2.1). Catalysed by purine-nucleoside phosphorylase: NQ499_01800; purine-nucleoside phosphorylase: deoD (NQ499_10760).
  Riboflavin <=> FMN. ATP + Riboflavin <=> ADP + FMN (R00549, EC 2.7.1.26). Catalysed by riboflavin kinase / FMN adenylyltransferase: ribF (NQ499_07650).
  FMN <=> FAD. ATP + FMN <=> Diphosphate + FAD (R00161, EC 2.7.7.2). Catalysed by riboflavin kinase / FMN adenylyltransferase: ribF.
  Adenylyl-[sulfur-carrier protein] <=> Thiocarboxy-[sulfur-carrier protein]. [Enzyme]-S-sulfanylcysteine + Adenylyl-[sulfur-carrier protein] + Reduced acceptor <=> AMP + Thiocarboxy-[sulfur-carrier protein] + [Enzyme]-cysteine + Acceptor (R07461, EC 2.8.1.4). Catalysed by tRNA uracil 4-sulfurtransferase: thiI (NQ499_04035).
  Aminoimidazole ribotide <=> 4-Amino-2-methyl-5-(phosphooxymethyl)pyrimidine. Aminoimidazole ribotide + S-Adenosyl-L-methionine <=> 4-Amino-2-methyl-5-(phosphooxymethyl)pyrimidine + 5'-Deoxyadenosine + L-Methionine + Formate + CO (R03472, EC 4.1.99.17). Catalysed by phosphomethylpyrimidine synthase: thiC (NQ499_04425).
  N-Succinyl-2-L-amino-6-oxoheptanedioate <=> N-Succinyl-LL-2,6-diaminoheptanedioate. N-Succinyl-LL-2,6-diaminoheptanedioate + 2-Oxoglutarate <=> N-Succinyl-2-L-amino-6-oxoheptanedioate + L-Glutamate (R04475, EC 2.6.1.17). Catalysed by acetylornithine/N-succinyldiaminopimelate aminotransferase: NQ499_11290.
  (3S)-3-Hydroxyadipyl-CoA <=> 3-Oxoadipyl-CoA. (3S)-3-Hydroxyadipyl-CoA + NAD+ <=> 3-Oxoadipyl-CoA + NADH + H+ (R06941, EC 1.1.1.157). Catalysed by 3-hydroxybutyryl-CoA dehydrogenase: NQ499_03800.
  Deamino-NAD+ <=> NAD+. ATP + Deamino-NAD+ + L-Glutamine + H2O <=> AMP + Diphosphate + NAD+ + L-Glutamate (R00257, EC 6.3.5.1). Catalysed by NAD+ synthase (glutamine-hydrolysing): NQ499_12575.
  Oxaloacetate + Propanoyl-CoA <=> 2-Methylcitrate. 2-Methylcitrate + CoA <=> Propanoyl-CoA + Oxaloacetate + H2O (R00931, EC 2.3.3.5). Catalysed by 2-methylcitrate synthase: NQ499_08005.
  (Z)-But-2-ene-1,2,3-tricarboxylate <=> (2S,3R)-3-Hydroxybutane-1,2,3-tricarboxylate. (2S,3R)-3-Hydroxybutane-1,2,3-tricarboxylate <=> (Z)-But-2-ene-1,2,3-tricarboxylate + H2O (R04425, EC 4.2.1.99). Catalysed by aconitate hydratase A / 2-methylisocitrate dehydratase: NQ499_01760.
  L-Leucine <=> 4-Methyl-2-oxopentanoate. L-Leucine + 2-Oxoglutarate <=> 4-Methyl-2-oxopentanoate + L-Glutamate (R01090, EC 2.6.1.42). Catalysed by branched-chain amino acid aminotransferase: NQ499_08000.
  Oxaloacetate <=> Phosphoenolpyruvate. ATP + Oxaloacetate <=> ADP + Phosphoenolpyruvate + CO2 (R00341, EC 4.1.1.49). Catalysed by phosphoenolpyruvate carboxykinase (ATP): pckA (NQ499_05460).
  D-Fructose 6-phosphate <=> D-Mannose 6-phosphate. D-Mannose 6-phosphate <=> D-Fructose 6-phosphate (R00772, EC 5.3.1.8). Catalysed by mannose-6-phosphate isomerase: NQ499_04880.
  Anthraniloyl-CoA <=> 2-Methylquinolin-4-ol. Anthraniloyl-CoA + 2 Malonyl-CoA <=> 2-Methylquinolin-4-ol + 3 CO2 + 3 CoA (R12049, EC 2.3.1.-). Catalysed by acyl carrier protein: acpP (NQ499_02090), NQ499_09060.
  5,10-Methylenetetrahydrofolate <=> 5-Methyltetrahydrofolate. 5-Methyltetrahydrofolate + NAD+ <=> 5,10-Methylenetetrahydrofolate + NADH + H+ (R07168, EC 1.5.1.54). Catalysed by methylenetetrahydrofolate reductase (NADH): metF (NQ499_12130).
  2-Oxo-3-hydroxy-4-phosphobutanoate <=> O-Phospho-4-hydroxy-L-threonine. O-Phospho-4-hydroxy-L-threonine + 2-Oxoglutarate <=> 2-Oxo-3-hydroxy-4-phosphobutanoate + L-Glutamate (R05085, EC 2.6.1.52). Catalysed by phosphoserine aminotransferase: serC.
  Inosine <=> Hypoxanthine. Inosine + Orthophosphate <=> Hypoxanthine + alpha-D-Ribose 1-phosphate (R01863, EC 2.4.2.1). Catalysed by purine-nucleoside phosphorylase: NQ499_01800; purine-nucleoside phosphorylase: deoD.
  Thiamin monophosphate <=> Thiamine. Thiamin monophosphate + H2O <=> Thiamine + Orthophosphate (R02135, EC 3.1.3.100). Catalysed by ribosome biogenesis GTPase / thiamine phosphate phosphatase: rsgA (NQ499_04985).
  2-trans,6-trans-Farnesal <=> Farnesoic acid. 2-trans,6-trans-Farnesal + NAD+ + H2O <=> Farnesoic acid + NADH + H+ (R08146, EC 1.2.1.3). Catalysed by aldehyde dehydrogenase (NAD+): NQ499_13220.
  L-Threonine <=> 2-Oxobutanoate. L-Threonine <=> 2-Oxobutanoate + Ammonia (R00996, EC 4.3.1.19). Catalysed by threonine dehydratase: ilvA (NQ499_00685), ilvA (NQ499_00690).
  Ammonia <=> L-Glutamine. ATP + L-Glutamate + Ammonia <=> ADP + Orthophosphate + L-Glutamine (R00253, EC 6.3.1.2). Catalysed by glutamine synthetase: NQ499_01735.
  Iminoaspartate <=> Quinolinate. Quinolinate + 2 H2O + Orthophosphate <=> Iminoaspartate + Glycerone phosphate (R04292, EC 2.5.1.72). Catalysed by quinolinate synthase: nadA (NQ499_06950).
  (GalNAc)2 (GlcA)1 (S)1 <=> DWA-2. G13043 + H2O <=> DWA-2 + N-Acetylgalactosamine (R07824, EC 3.2.1.35). Catalysed by hyaluronoglucosaminidase: NQ499_05625.
  GTP <=> (8S)-3',8-Cyclo-7,8-dihydroguanosine 5'-triphosphate. GTP + S-Adenosyl-L-methionine + Reduced acceptor <=> (8S)-3',8-Cyclo-7,8-dihydroguanosine 5'-triphosphate + 5'-Deoxyadenosine + L-Methionine + Acceptor (R09394, EC 4.1.99.22). Catalysed by GTP 3',8-cyclase: moaA (NQ499_08620).
  (8S)-3',8-Cyclo-7,8-dihydroguanosine 5'-triphosphate <=> Precursor Z. (8S)-3',8-Cyclo-7,8-dihydroguanosine 5'-triphosphate + H2O <=> Precursor Z + Diphosphate (R11372, EC 4.6.1.17). Catalysed by cyclic pyranopterin monophosphate synthase: moaC (NQ499_08615).
  L-Serine <=> Pyruvate. L-Serine <=> Pyruvate + Ammonia (R00220, EC 4.3.1.17, 4.3.1.19). Catalysed by L-serine dehydratase: NQ499_10630; threonine dehydratase: ilvA.
  3-Aminopropanal <=> beta-Alanine. 3-Aminopropanal + NAD+ + H2O <=> beta-Alanine + NADH + H+ (R00904, EC 1.2.1.3). Catalysed by aldehyde dehydrogenase (NAD+): NQ499_13220.
  S-Adenosyl-L-methionine <=> S-Adenosyl-L-homocysteine. S-Adenosyl-L-methionine + DNA cytosine <=> S-Adenosyl-L-homocysteine + 5-Methylcytosine in DNA (R04858, EC 2.1.1.37). Catalysed by DNA (cytosine-5)-methyltransferase 1: dcm (NQ499_02450), dcm (NQ499_06235).
  N4-Acetylaminobutanal <=> 4-Acetamidobutanoate. N4-Acetylaminobutanal + NAD+ + H2O <=> 4-Acetamidobutanoate + NADH + H+ (R05050, EC 1.2.1.3). Catalysed by aldehyde dehydrogenase (NAD+): NQ499_13220.
  2,5-Dioxopentanoate <=> 2-Oxoglutarate. 2,5-Dioxopentanoate + NADP+ + H2O <=> 2-Oxoglutarate + NADPH + H+ (R00264, EC 1.2.1.3). Catalysed by aldehyde dehydrogenase (NAD+): NQ499_13220.
  (S)-1-Pyrroline-5-carboxylate <=> L-Proline. L-Proline + NAD+ <=> (S)-1-Pyrroline-5-carboxylate + NADH + H+ (R01248, EC 1.5.1.2). Catalysed by pyrroline-5-carboxylate reductase: proC.
  Prephenate <=> Phenylpyruvate. Prephenate <=> Phenylpyruvate + H2O + CO2 (R01373, EC 4.2.1.51). Catalysed by chorismate mutase / prephenate dehydratase: NQ499_09995.
  Phenylpyruvate <=> L-Phenylalanine. L-Phenylalanine + 2-Oxoglutarate <=> Phenylpyruvate + L-Glutamate (R00694, EC 2.6.1.9). Catalysed by histidinol-phosphate aminotransferase: hisC.
  alpha-D-Glucose 6-phosphate <=> D-Glucose 1-phosphate. D-Glucose 1-phosphate <=> alpha-D-Glucose 6-phosphate (R00959, EC 5.4.2.2). Catalysed by phosphoglucomutase: NQ499_12615.
  L-Arogenate <=> L-Phenylalanine. L-Arogenate <=> L-Phenylalanine + H2O + CO2 (R00691, EC 4.2.1.51). Catalysed by chorismate mutase / prephenate dehydratase: NQ499_09995.
  UDP-glucuronate <=> UDP-D-galacturonate (R01385, EC 5.1.3.6). Catalysed by UDP-glucuronate 4-epimerase: NQ499_05850.
  UDP-alpha-D-galactose <=> UDP-alpha-D-galactofuranose (R00505, EC 5.4.99.9). Catalysed by UDP-galactopyranose mutase: glf (NQ499_13255), glf (NQ499_13290).
  D-Ribose 5-phosphate <=> 5-Phospho-alpha-D-ribose 1-diphosphate. ATP + D-Ribose 5-phosphate <=> AMP + 5-Phospho-alpha-D-ribose 1-diphosphate (R01049, EC 2.7.6.1). Catalysed by ribose-phosphate pyrophosphokinase: NQ499_13080.
  Malonyl-[acyl-carrier protein] + Hexadecanoyl-[acp] <=> 3-Oxostearoyl-[acp]. Hexadecanoyl-[acp] + Malonyl-[acyl-carrier protein] <=> 3-Oxostearoyl-[acp] + Acyl-carrier protein + CO2 (R07762, EC 2.3.1.179). Catalysed by 3-oxoacyl-[acyl-carrier-protein] synthase II: fabF.
  3-Oxostearoyl-[acp] <=> (3R)-3-Hydroxyoctadecanoyl-[acyl-carrier protein]. 3-Oxostearoyl-[acp] + NADPH + H+ <=> (3R)-3-Hydroxyoctadecanoyl-[acyl-carrier protein] + NADP+ (R07763, EC 1.1.1.100). Catalysed by 3-oxoacyl-[acyl-carrier protein] reductase: fabG, NQ499_09770.
  (3R)-3-Hydroxyoctadecanoyl-[acyl-carrier protein] <=> (2E)-Octadecenoyl-[acp]. (3R)-3-Hydroxyoctadecanoyl-[acyl-carrier protein] <=> (2E)-Octadecenoyl-[acp] + H2O (R07764, EC 2.3.1.-, 4.2.1.-). Catalysed by 3-hydroxyacyl-[acyl-carrier-protein] dehydratase: fabZ.
  (2E)-Octadecenoyl-[acp] <=> Octadecanoyl-[acyl-carrier protein]. (2E)-Octadecenoyl-[acp] + NADH + H+ <=> Octadecanoyl-[acyl-carrier protein] + NAD+ (R07765, EC 1.3.1.9). Catalysed by enoyl-[acyl-carrier protein] reductase II: NQ499_02060.
  CoA <=> Acyl-carrier protein. CoA + Apo-[acyl-carrier protein] <=> Adenosine 3',5'-bisphosphate + Acyl-carrier protein (R01625, EC 2.7.8.7). Catalysed by holo-[acyl-carrier protein] synthase: acpS (NQ499_07425).
  Acetoacetyl-CoA <=> (S)-3-Hydroxybutanoyl-CoA. (S)-3-Hydroxybutanoyl-CoA + NADP+ <=> Acetoacetyl-CoA + NADPH + H+ (R01976, EC 1.1.1.157). Catalysed by 3-hydroxybutyryl-CoA dehydrogenase: NQ499_03800.
  Propanoyl-CoA <=> Propanoyl phosphate. Propanoyl-CoA + Orthophosphate <=> Propanoyl phosphate + CoA (R00921, EC 2.3.1.8). Catalysed by putative phosphotransacetylase: NQ499_10805.
  L-Glutamate <=> L-Glutamine. L-Glutamine + H2O <=> L-Glutamate + Ammonia (R00256, EC 6.3.5.5). Catalysed by carbamoyl-phosphate synthase large subunit: carB; carbamoyl-phosphate synthase small subunit: NQ499_00700.
  L-Glutamate <=> D-Glutamate (R00260, EC 5.1.1.3). Catalysed by glutamate racemase: murI (NQ499_06100).
  2-Oxoglutarate <=> L-Glutamate. 2 L-Glutamate + NADP+ <=> L-Glutamine + 2-Oxoglutarate + NADPH + H+ (R00114, EC 1.4.1.13). Catalysed by glutamate synthase (NADPH) large chain: gltB; glutamate synthase (NADPH) small chain: NQ499_01315, gltA.
  Pyridoxine <=> Pyridoxine phosphate. ATP + Pyridoxine <=> ADP + Pyridoxine phosphate (R01909, EC 2.7.1.35). Catalysed by pyridoxine kinase: NQ499_09080.
  Glycine <=> L-Threonine. L-Threonine <=> Glycine + Acetaldehyde (R00751, EC 4.1.2.48). Catalysed by threonine aldolase: NQ499_10140.
  Acetaldehyde <=> Acetate. Acetaldehyde + NAD+ + H2O <=> Acetate + NADH + H+ (R00710, EC 1.2.1.3). Catalysed by aldehyde dehydrogenase (NAD+): NQ499_13220.
  Acetyl phosphate <=> Acetate. Acetyl phosphate + H2O <=> Acetate + Orthophosphate (R00317, EC 3.6.1.7). Catalysed by acylphosphatase: NQ499_09345.
  Pyruvate <=> Acetyl-CoA. Acetyl-CoA + Formate <=> CoA + Pyruvate (R00212, EC 2.3.1.54). Catalysed by formate C-acetyltransferase: pflB (NQ499_10650).
  Pyruvate <=> (S)-Lactate. (S)-Lactate + NAD+ <=> Pyruvate + NADH + H+ (R00703, EC 1.1.1.27). Catalysed by L-lactate dehydrogenase: NQ499_01935, NQ499_09120.
  Pyruvate <=> L-Cysteine. L-Cysteine + H2O <=> Hydrogen sulfide + Pyruvate + Ammonia (R00782, EC 4.4.1.13). Catalysed by cysteine-S-conjugate beta-lyase: NQ499_01580, NQ499_03665, NQ499_11800.
  L-Cystine <=> Thiocysteine. L-Cystine + H2O <=> Pyruvate + Ammonia + Thiocysteine (R02408, EC 4.4.1.13). Catalysed by cysteine-S-conjugate beta-lyase: NQ499_01580, NQ499_03665, NQ499_11800.
  D-Alanine <=> D-Alanyl-D-alanine. ATP + 2 D-Alanine <=> ADP + Orthophosphate + D-Alanyl-D-alanine (R01150, EC 6.3.2.4). Catalysed by D-alanine-D-alanine ligase: NQ499_02690.
  D-Cysteine <=> Pyruvate. D-Cysteine + H2O <=> Hydrogen sulfide + Ammonia + Pyruvate (R01874, EC 4.4.1.15). Catalysed by D-cysteine desulfhydrase: NQ499_12630.
  L-Cysteine + [Enzyme]-cysteine <=> [Enzyme]-S-sulfanylcysteine. [Enzyme]-cysteine + L-Cysteine <=> [Enzyme]-S-sulfanylcysteine + L-Alanine (R07460, EC 2.8.1.7). Catalysed by cysteine desulfurase: NQ499_04030.
  Phosphoenolpyruvate <=> Pyruvate. Nucleoside triphosphate + Pyruvate <=> NDP + Phosphoenolpyruvate (R02320, EC 2.7.1.40). Catalysed by pyruvate kinase: pyk.
  (S)-Methylmalonate semialdehyde <=> Methylmalonate. (S)-Methylmalonate semialdehyde + NAD+ + H2O <=> Methylmalonate + NADH + H+ (R03869, EC 1.2.1.3). Catalysed by aldehyde dehydrogenase (NAD+): NQ499_13220.
  D-Fructose 6-phosphate <=> D-Fructose 1,6-bisphosphate. Diphosphate + D-Fructose 6-phosphate <=> Orthophosphate + D-Fructose 1,6-bisphosphate (R00764, EC 2.7.1.90). Catalysed by ATP-dependent phosphofructokinase / diphosphate-dependent phosphofructokinase: NQ499_03690, NQ499_04630, NQ499_07630.
  GTP <=> Guanosine 3'-diphosphate 5'-triphosphate. ATP + GTP <=> AMP + Guanosine 3'-diphosphate 5'-triphosphate (R00429, EC 2.7.6.5). Catalysed by GTP diphosphokinase / guanosine-3',5'-bis(diphosphate) 3'-diphosphatase: NQ499_07745; GTP pyrophosphokinase: NQ499_05005.
  Guanosine 3',5'-bis(diphosphate) <=> GDP. Guanosine 3',5'-bis(diphosphate) + H2O <=> GDP + Diphosphate (R00336, EC 3.1.7.2). Catalysed by GTP diphosphokinase / guanosine-3',5'-bis(diphosphate) 3'-diphosphatase: NQ499_07745.
  GDP <=> GTP. GTP + Pyruvate <=> GDP + Phosphoenolpyruvate (R00430, EC 2.7.1.40). Catalysed by pyruvate kinase: pyk.
  Guanine <=> GMP. GMP + Diphosphate <=> Guanine + 5-Phospho-alpha-D-ribose 1-diphosphate (R01229, EC 2.4.2.22, 2.4.2.8). Catalysed by hypoxanthine phosphoribosyltransferase: hpt (NQ499_00935); xanthine phosphoribosyltransferase: NQ499_08925.
  Xanthine <=> Xanthosine 5'-phosphate. Xanthosine 5'-phosphate + Diphosphate <=> Xanthine + 5-Phospho-alpha-D-ribose 1-diphosphate (R02142, EC 2.4.2.22, 2.4.2.8). Catalysed by hypoxanthine phosphoribosyltransferase: hpt; xanthine phosphoribosyltransferase: NQ499_08925.
  Xanthosine <=> Xanthine. Xanthosine + Orthophosphate <=> Xanthine + alpha-D-Ribose 1-phosphate (R02297, EC 2.4.2.1). Catalysed by purine-nucleoside phosphorylase: NQ499_01800; purine-nucleoside phosphorylase: deoD.
  dGTP <=> dGMP. dGTP + H2O <=> dGMP + Diphosphate (R01855, EC 3.6.1.-). Catalysed by XTP/dITP diphosphohydrolase: NQ499_12325.
  Deoxyguanosine <=> Guanine. Deoxyguanosine + Orthophosphate <=> Guanine + 2-Deoxy-D-ribose 1-phosphate (R01969, EC 2.4.2.1). Catalysed by purine-nucleoside phosphorylase: NQ499_01800; purine-nucleoside phosphorylase: deoD.
  GTP <=> dGTP. GTP + Formate <=> dGTP + CO2 + H2O (R11633, EC 1.1.98.6). Catalysed by ribonucleoside-triphosphate reductase (formate): nrdD (NQ499_11440), NQ499_13190.
  Tetrahydrofolate <=> 10-Formyltetrahydrofolate. L-Methionyl-tRNA + 10-Formyltetrahydrofolate <=> Tetrahydrofolate + N-Formylmethionyl-tRNA (R03940, EC 2.1.2.9). Catalysed by methionyl-tRNA formyltransferase: fmt (NQ499_11190).
  Tetrahydrofolate <=> 5,10-Methenyltetrahydrofolate. 5'-Phosphoribosylglycinamide + 5,10-Methenyltetrahydrofolate + H2O <=> 5'-Phosphoribosyl-N-formylglycinamide + Tetrahydrofolate (R04326, EC 2.1.2.2). Catalysed by phosphoribosylglycinamide formyltransferase 1: purN.
  L-Methionine <=> Methanethiol. O-Acetyl-L-homoserine + Methanethiol <=> L-Methionine + Acetate (R00651, EC 2.5.1.49). Catalysed by O-acetylhomoserine (thiol)-lyase: NQ499_01620, NQ499_02370.
  Adenosine <=> Adenine. Adenosine + Orthophosphate <=> Adenine + alpha-D-Ribose 1-phosphate (R01561, EC 2.4.2.1). Catalysed by purine-nucleoside phosphorylase: NQ499_01800; purine-nucleoside phosphorylase: deoD.
  AMP <=> Adenine. AMP + Diphosphate <=> Adenine + 5-Phospho-alpha-D-ribose 1-diphosphate (R00190, EC 2.4.2.7). Catalysed by adenine phosphoribosyltransferase: NQ499_07760.
  dATP <=> dADP. dATP + Pyruvate <=> dADP + Phosphoenolpyruvate (R01138, EC 2.7.1.40). Catalysed by pyruvate kinase: pyk.
  dADP <=> dAMP. ATP + dAMP <=> ADP + dADP (R01547, EC 2.7.4.3). Catalysed by adenylate kinase: NQ499_03365.
  Deoxyadenosine <=> Adenine. Deoxyadenosine + Orthophosphate <=> Adenine + 2-Deoxy-D-ribose 1-phosphate (R02557, EC 2.4.2.1). Catalysed by purine-nucleoside phosphorylase: NQ499_01800; purine-nucleoside phosphorylase: deoD.
  ATP <=> dATP. ATP + Formate <=> dATP + CO2 + H2O (R11634, EC 1.1.98.6). Catalysed by ribonucleoside-triphosphate reductase (formate): nrdD, NQ499_13190.
  L-Methionine <=> L-Methionine S-oxide. L-Methionine + Thioredoxin disulfide + H2O <=> L-Methionine S-oxide + Thioredoxin (R02025, EC 1.8.4.14). Catalysed by L-methionine (R)-S-oxide reductase: NQ499_00395.
  1-(5'-Phosphoribosyl)-5-amino-4-imidazolecarboxamide <=> 5-Amino-4-imidazolecarboxyamide. 1-(5'-Phosphoribosyl)-5-amino-4-imidazolecarboxamide + Diphosphate <=> 5-Amino-4-imidazolecarboxyamide + 5-Phospho-alpha-D-ribose 1-diphosphate (R04378, EC 2.4.2.7). Catalysed by adenine phosphoribosyltransferase: NQ499_07760.
  Hypoxanthine <=> Deoxyinosine. Deoxyinosine + Orthophosphate <=> Hypoxanthine + 2-Deoxy-D-ribose 1-phosphate (R02748, EC 2.4.2.1). Catalysed by purine-nucleoside phosphorylase: NQ499_01800; purine-nucleoside phosphorylase: deoD.
  IMP <=> Hypoxanthine. IMP + Diphosphate <=> Hypoxanthine + 5-Phospho-alpha-D-ribose 1-diphosphate (R01132, EC 2.4.2.8). Catalysed by hypoxanthine phosphoribosyltransferase: hpt.
  Dimethylallyl diphosphate <=> tRNA containing 6-isopentenyladenosine. Dimethylallyl diphosphate + tRNA adenine <=> Diphosphate + tRNA containing 6-isopentenyladenosine (R01122, EC 2.5.1.75). Catalysed by tRNA dimethylallyltransferase: miaA (NQ499_09205).
  2-Oxobutanoate <=> Propanoyl-CoA. 2-Oxobutanoate + CoA <=> Propanoyl-CoA + Formate (R06987, EC 2.3.1.54). Catalysed by formate C-acetyltransferase: pflB.
  D-Fructose <=> D-Fructose 6-phosphate. ATP + D-Fructose <=> ADP + D-Fructose 6-phosphate (R00760, EC 2.7.1.4). Catalysed by fructokinase: NQ499_10635.
  D-Fructose 1-phosphate <=> Glycerone phosphate. D-Fructose 1-phosphate <=> Glycerone phosphate + D-Glyceraldehyde (R02568, EC 4.1.2.13). Catalysed by fructose-bisphosphate aldolase, class II: fba.
  D-Fructose 1-phosphate <=> D-Fructose 1,6-bisphosphate. ATP + D-Fructose 1-phosphate <=> ADP + D-Fructose 1,6-bisphosphate (R13203, EC 2.7.1.56). Catalysed by 1-phosphofructokinase: pfkB (NQ499_05655).
  D-Mannose <=> D-Mannose 6-phosphate. Protein N(pi)-phospho-L-histidine + D-Mannose <=> Protein histidine + D-Mannose 6-phosphate (R02630, EC 2.7.1.191). Catalysed by mannose PTS system EIIA component: NQ499_11425; mannose PTS system EIIAB component: NQ499_05500; mannose PTS system EIIC component: NQ499_01100, NQ499_05505; mannose PTS system EIID component: NQ499_01105, NQ499_05510.
  D-Fructose <=> D-Fructose 1-phosphate. Protein N(pi)-phospho-L-histidine + D-Fructose <=> Protein histidine + D-Fructose 1-phosphate (R03232, EC 2.7.1.202). Catalysed by fructose PTS system EIIA component: NQ499_10410; fructose PTS system EIIB component: NQ499_10405; fructose PTS system EIIBC or EIIC component: NQ499_05585, NQ499_05660, NQ499_10400.
  alpha-D-Glucose <=> beta-D-Glucose (R01602, EC 5.1.3.3). Catalysed by aldose 1-epimerase: NQ499_03595, NQ499_13070.
  alpha-D-Glucose <=> Dextrin. Dextrin + H2O <=> D-Glucose + Dextrin (R01791, EC 3.2.1.10). Catalysed by oligo-1,6-glucosidase: NQ499_01115.
  alpha-D-Glucose 6-phosphate <=> alpha-D-Glucose. Protein N(pi)-phospho-L-histidine + D-Glucose <=> Protein histidine + alpha-D-Glucose 6-phosphate (R02738, EC 2.7.1.199). Catalysed by sugar PTS system EIIA component: NQ499_00290; maltose/glucose PTS system EIICB component: NQ499_10125.
  CTP <=> CMP. CTP + H2O <=> CMP + Diphosphate (R00515, EC 3.6.1.-). Catalysed by nucleoside triphosphate pyrophosphatase: NQ499_07635.
  Cytidine <=> Uridine. Cytidine + H2O <=> Uridine + Ammonia (R01878, EC 3.5.4.5). Catalysed by cytidine deaminase: cdd (NQ499_11275).
  Cytidine <=> Cytosine. Cytidine + Orthophosphate <=> Cytosine + alpha-D-Ribose 1-phosphate (R02296, EC 2.4.2.2). Catalysed by pyrimidine-nucleoside phosphorylase: NQ499_11185.
  CMP <=> Cytidine. ATP + Cytidine <=> ADP + CMP (R00513, EC 2.7.1.48). Catalysed by uridine kinase: udk (NQ499_04140).
  CMP <=> Cytidine. UTP + Cytidine <=> UDP + CMP (R00516). Catalysed by uridine kinase: udk.
  CMP <=> Cytidine. GTP + Cytidine <=> GDP + CMP (R00517, EC 2.7.1.48). Catalysed by uridine kinase: udk.
  CMP <=> Cytidine. dATP + Cytidine <=> dADP + CMP (R01548). Catalysed by uridine kinase: udk.
  CMP <=> Cytidine. dGTP + Cytidine <=> dGDP + CMP (R02091). Catalysed by uridine kinase: udk.
  CMP <=> Cytidine. dCTP + Cytidine <=> dCDP + CMP (R02371). Catalysed by uridine kinase: udk.
  CMP <=> Cytidine. dUTP + Cytidine <=> dUDP + CMP (R02372). Catalysed by uridine kinase: udk.
  CDP <=> CMP. ATP + CMP <=> ADP + CDP (R00512, EC 2.7.4.25). Catalysed by CMP/dCMP kinase: cmk (NQ499_04355).
  dUDP <=> dUMP. ATP + dUMP <=> ADP + dUDP (R02098, EC 2.7.4.9). Catalysed by dTMP kinase: tmk.
  dUMP <=> dCMP. dCMP + H2O <=> dUMP + Ammonia (R01663, EC 3.5.4.12). Catalysed by dCMP deaminase: NQ499_06985.
  dUTP <=> UTP. UTP + Formate <=> dUTP + CO2 + H2O (R11635, EC 1.1.98.6). Catalysed by ribonucleoside-triphosphate reductase (formate): nrdD, NQ499_13190.
  CTP <=> dCTP. CTP + Formate <=> dCTP + CO2 + H2O (R11636, EC 1.1.98.6). Catalysed by ribonucleoside-triphosphate reductase (formate): nrdD, NQ499_13190.
  L-Serine <=> Dehydroalanine. L-Serine <=> Dehydroalanine + H2O (R00590, EC 4.3.1.17). Catalysed by L-serine dehydratase: NQ499_10630.
  L-Serine <=> 5,10-Methylenetetrahydromethanopterin. L-Serine + 5,6,7,8-Tetrahydromethanopterin <=> 5,10-Methylenetetrahydromethanopterin + Glycine + H2O (R09099, EC 2.1.2.1). Catalysed by glycine hydroxymethyltransferase: NQ499_13395.
  Hydroxyproline <=> L-1-Pyrroline-3-hydroxy-5-carboxylate. Hydroxyproline + NAD+ <=> L-1-Pyrroline-3-hydroxy-5-carboxylate + NADH + H+ (R03291, EC 1.5.1.2). Catalysed by pyrroline-5-carboxylate reductase: proC.
  Hydroxyproline <=> L-1-Pyrroline-3-hydroxy-5-carboxylate. Hydroxyproline + NADP+ <=> L-1-Pyrroline-3-hydroxy-5-carboxylate + NADPH + H+ (R03293, EC 1.5.1.2). Catalysed by pyrroline-5-carboxylate reductase: proC.
  alpha-D-Ribose 1-phosphate <=> D-Ribose 5-phosphate (R01057, EC 5.4.2.2, 5.4.2.7). Catalysed by phosphoglucomutase: NQ499_12615; phosphopentomutase: NQ499_07300.
  UMP <=> UTP. UTP + H2O <=> UMP + Diphosphate (R00662, EC 3.6.1.-). Catalysed by nucleoside triphosphate pyrophosphatase: NQ499_07635.
  UMP <=> Uracil. UMP + Diphosphate <=> Uracil + 5-Phospho-alpha-D-ribose 1-diphosphate (R00966, EC 2.4.2.9). Catalysed by uracil phosphoribosyltransferase: upp (NQ499_13390).
  UMP <=> Uridine. UTP + Uridine <=> UDP + UMP (R00967). Catalysed by uridine kinase: udk.
  UMP <=> Uridine. GTP + Uridine <=> GDP + UMP (R00968, EC 2.7.1.48). Catalysed by uridine kinase: udk.
  UMP <=> Uridine. ITP + Uridine <=> IDP + UMP (R00970). Catalysed by uridine kinase: udk.
  UMP <=> Uridine. dGTP + Uridine <=> dGDP + UMP (R01880). Catalysed by uridine kinase: udk.
  UMP <=> Uridine. dTTP + Uridine <=> dTDP + UMP (R02097). Catalysed by uridine kinase: udk.
  UMP <=> Uridine. dCTP + Uridine <=> dCDP + UMP (R02327). Catalysed by uridine kinase: udk.
  UMP <=> Uridine. dUTP + Uridine <=> dUDP + UMP (R02332). Catalysed by uridine kinase: udk.
  Thiamin diphosphate <=> Thiamin monophosphate. Thiamin diphosphate + H2O <=> Thiamin monophosphate + Orthophosphate (R00615, EC 3.6.1.-). Catalysed by ribosome biogenesis GTPase / thiamine phosphate phosphatase: rsgA.
  Thiamin diphosphate <=> Thiamin triphosphate. Thiamin diphosphate + ADP <=> Thiamin triphosphate + AMP (R11319, EC 2.7.4.3). Catalysed by adenylate kinase: NQ499_03365.
  Menaquinone <=> Menaquinol. Menaquinone + H+ + NADH <=> Menaquinol + NAD+ (R02964, EC 1.6.5.2). Catalysed by NAD(P)H dehydrogenase (quinone): NQ499_05895.
  meso-2,6-Diaminoheptanedioate <=> UDP-N-acetylmuramoyl-L-alanyl-gamma-D-glutamyl-meso-2,6-diaminopimelate. ATP + UDP-N-acetylmuramoyl-L-alanyl-D-glutamate + meso-2,6-Diaminoheptanedioate <=> ADP + Orthophosphate + UDP-N-acetylmuramoyl-L-alanyl-gamma-D-glutamyl-meso-2,6-diaminopimelate (R02788, EC 6.3.2.13). Catalysed by UDP-N-acetylmuramoyl-L-alanyl-D-glutamate--2,6-diaminopimelate ligase: NQ499_10960.
